One subsystem of lb-wt_exponential_phaseContext_Model (extrevaro/e-merlin), a genome-scale metabolic model of Pseudomonas putida KT2440: 16 reactions and 17 genes.
The model file names no subsystems; reactions are grouped by the subsystem or pathway that their identifiers have in BiGG, VMH, KEGG or MetaCyc, so a group may be only a fragment of its pathway.

- 4-Imidazolone-5-propanoate + H2O -> N-Formimidoyl-L-glutamate + H+ in the cytosol. Imidazolonepropionase (EC 3.5.2, 3.5.2.7), encoded by PP_5030.
- N-Formimidoyl-L-glutamate + H+ + H2O -> N-Formyl-L-glutamate + Ammonium in the cytosol. N formimino L glutamate inimohydrolase, encoded by PP_5036.
- N-Formyl-L-glutamate + H2O -> Formate + L-Glutamate in the cytosol. N Formyl L glutamate amidohydrolase, encoded by PP_5029.
- L-Glutamate + 3-(Imidazol-4-yl)-2-oxopropyl phosphate -> 2-Oxoglutarate + L-Histidinol phosphate in the cytosol. Histidinol-phosphate transaminase (EC 2.6.1.9), encoded by PP_0967.
- H2O + L-Histidinol phosphate -> L-Histidinol + Phosphate in the cytosol. Histidinol-phosphatase (EC 3.1.3.15), encoded by PP_0059.
- H2O + L-Histidinol + 2 NAD+ -> 4 H+ + L-Histidine + 2 NADH in the cytosol. Histidinol dehydrogenase, cytosol (EC 1.1.1.23), encoded by PP_0966.
- L-Histidine -> Ammonium + Urocanate C6H5N2O2 in the cytosol. Histidase r (EC 4.3.1.3), encoded by PP_5032.
- ATP C10H12N5O13P3 + Alpha-D-Ribose 5-phosphate <-> AMP C10H12N5O7P + H+ + 5-Phospho-alpha-D-ribose 1-diphosphate in the cytosol. Phosphoribosylpyrophosphate synthetase (EC 2.7.6.1), encoded by PP_0722.
- ATP C10H12N5O13P3 + 5-Phospho-alpha-D-ribose 1-diphosphate -> Diphosphate + 1-(5-Phosphoribosyl)-ATP in the cytosol. ATP phosphoribosyltransferase (EC 2.4.2.17), encoded by PP_0965 and PP_4890.
- H2O + 1-(5-Phosphoribosyl)-ATP -> H+ + Diphosphate + 1-(5-Phosphoribosyl)-AMP in the cytosol. Phosphoribosyl-ATP pyrophosphatase (EC 3.6.1.31), encoded by PP_5015.
- H2O + 1-(5-Phosphoribosyl)-AMP -> 1-(5-Phosphoribosyl)-5-[(5-phosphoribosylamino)methylideneamino]imidazole-4-carboxamide in the cytosol. Phosphoribosyl-AMP cyclohydrolase (EC 3.5.4.19), encoded by PP_5014.
- 1-(5-Phosphoribosyl)-5-[(5-phosphoribosylamino)methylideneamino]imidazole-4-carboxamide <-> 5-[(5-phospho-1-deoxyribulos-1-ylamino)methylideneamino]-1-(5-phosphoribosyl)imidazole-4-carboxamide in the cytosol. 1-(5-phosphoribosyl)-5-[(5-phosphoribosylamino)methylideneamino)imidazole-4-carboxamide isomerase (EC 5.3.1.16), encoded by PP_0292.
- L-Glutamine + 5-[(5-phospho-1-deoxyribulos-1-ylamino)methylideneamino]-1-(5-phosphoribosyl)imidazole-4-carboxamide -> 5-Amino-1-(5-Phospho-D-ribosyl)imidazole-4-carboxamide + D-erythro-1-(Imidazol-4-yl)glycerol 3-phosphate + L-Glutamate + H+ in the cytosol. Imidazole-glycerol-3-phosphate synthase (EC 2.4.2.-, 4.1.3.-, 4.3.2.), encoded by PP_0290 and PP_0293.
- D-erythro-1-(Imidazol-4-yl)glycerol 3-phosphate -> 3-(Imidazol-4-yl)-2-oxopropyl phosphate + H2O in the cytosol. Imidazoleglycerol-phosphate dehydratase (EC 4.2.1.19), encoded by PP_0289.
- 1-(5-Phosphoribosyl)-5-[(5-phosphoribosylamino)methylideneamino]imidazole-4-carboxamide -> 5-[(5-phospho-1-deoxyribulos-1-ylamino)methylideneamino]-1-(5-phosphoribosyl)imidazole-4-carboxamide in the cytosol. 1-(5-phosphoribosyl)-5-[(5-phosphoribosylamino)methylideneamino)imidazole-4-carboxamide isomerase (EC 5.3.1.16), encoded by PP_0292 or PP_0293.
- H2O + 1-(5-Phosphoribosyl)-AMP -> 1-(5-Phosphoribosyl)-5-[(5-phosphoribosylamino)methylideneamino]imidazole-4-carboxamide in the cytosol. Phosphoribosyl-AMP cyclohydrolase (EC 3.5.4.19), encoded by PP_3320 or PP_5014.

Genes: PP_5036, PP_5032, PP_0059, PP_0967, PP_0290, PP_0293, PP_0289, PP_5030, PP_5029, PP_5014, PP_5015, PP_0292, PP_0722, PP_3320, PP_0966, PP_0965, PP_4890

Subsystem: Histidine metabolism